Path2Models BMID000000142297: Propanoate metabolism
Organism: Arthrobacter sp. Rue61a
19 reactions and 25 genes.
The model assigns no subsystems; reactions are grouped by the KEGG pathway of their KEGG reaction, so a group may be only a fragment of its pathway. Arrows are two-way because the pipeline did not curate directions.

reaction | equation | compartment | EC | gene rule | PMID
MNXR341_i: Acetyl-CoA:acetyl-CoA C-acetyltransferase | CoA + acetoacetyl-CoA(4-) <-> 2 acetyl-CoA(4-) | intracellular | 2.3.1.16, 2.3.1.9 | ARUE_c04390 or ARUE_c12140 or ARUE_c22670 or ARUE_c22960 or ARUE_c31070 | -
MNXR3607_i: 3-Oxopropanoate:NAD+ oxidoreductase (decarboxylating, CoA-acetylating) | CoA + 3-oxopropanoate + NAD(+) <-> NADH(2-) + CO(2) + acetyl-CoA(4-) | intracellular | 1.2.1.-, 1.2.1.18, 1.2.1.27 | ARUE_c04690 or ARUE_c20730 or ARUE_c21330 | -
MNXR5704_i: 3-Oxopropanoate:NADP+ oxidoreductase (decarboxylating, CoA-acetylating) | CO(2) + acetyl-CoA(4-) + NADPH <-> CoA + 3-oxopropanoate + NADP(+) | intracellular | 1.2.1.-, 1.2.1.18 | ARUE_c04690 or ARUE_c20730 or ARUE_c21330 | -
MNXR32735_i: beta-alanine:2-oxoglutarate aminotransferase | 3-oxopropanoate + L-glutamate <-> beta-alanine zwitterion + 2-oxoglutarate | intracellular | 2.6.1.19, 2.6.1.55 | ARUE_c20710 or ARUE_c21120 or ARUE_c32180 | -
MNXR738_i: L-Alanine:3-oxopropanoate aminotransferase | 3-oxopropanoate + L-alanine zwitterion <-> beta-alanine zwitterion + pyruvate | intracellular | 2.6.1.18 | ARUE_c20710 or ARUE_c21120 or ARUE_c32180 | -
MNXR3442_i: (2S,3R)-3-hydroxybutane-1,2,3-tricarboxylate pyruvate-lyase (succinate-forming) | pyruvate + succinate(2-) <-> (2S,3R)-3-hydroxybutane-1,2,3-tricarboxylate | intracellular | 4.1.3.30 | ARUE_c15710 | -
MNXR8994_i: 3-oxopropanoate:NADP+ oxidoreductase (CoA-malonylating) | H(+) + malonyl-CoA(5-) + NADPH <-> CoA + 3-oxopropanoate + NADP(+) | intracellular | 1.2.1.-, 1.2.1.18, 1.2.1.75 | ARUE_c04690 or ARUE_c20730 or ARUE_c21330 | -
MNXR358_i: Acetyl-CoA:carbon-dioxide ligase (ADP-forming) | H(+) + malonyl-CoA(5-) + ADP + phosphate <-> acetyl-CoA(4-) + ATP + bicarbonate | intracellular | 6.4.1.2 | ARUE_c00510 or ARUE_c13260 or ARUE_c14420 | -
MNXR4384_i: Propanoyl-CoA:carbon-dioxide ligase (ADP-forming) | H(+) + (S)-methylmalonyl-CoA(5-) + ADP + phosphate <-> ATP + bicarbonate + propionyl-CoA(4-) | intracellular | 6.4.1.3 | ARUE_c13340 | -
MNXR3609_i: (S)-Methylmalonate semialdehyde:NAD+ oxidoreductase (CoA-propanoylating) | CoA + NAD(+) + (S)-methylmalonate semialdehyde <-> NADH(2-) + CO(2) + propionyl-CoA(4-) | intracellular | 1.2.1.27 | ARUE_c04690 or ARUE_c20730 or ARUE_c21330 | -
MNXR15324_i: 3-Oxopropanoate:NAD+ oxidoreductase (decarboxylating, CoA-acetylating) | H(+) + NADH(2-) + (R)-methylmalonyl-CoA(5-) <-> CoA + NAD(+) + (S)-methylmalonate semialdehyde | intracellular | 1.2.1.18 | ARUE_c04690 or ARUE_c20730 or ARUE_c21330 | -
MNXR4501_i: propanoyl-CoA:phosphate propanoyltransferase | CoA + propanoyl phosphate <-> propionyl-CoA(4-) + phosphate | intracellular | 2.3.1.8, 2.3.1.n10 | ARUE_c19560 | -
MNXR5630_i: Propionyladenylate:CoA propionyltransferase | H(+) + AMP + propionyl-CoA(4-) <-> CoA + propanoyl-AMP(1-) | intracellular | 6.2.1.1, 6.2.1.17 | ARUE_c04800 or ARUE_c34910 | -
MNXR5887_i: ATP:propanoate adenylyltransferase | H(+) + ATP + propionate <-> diphosphate(3-) + propanoyl-AMP(1-) | intracellular | 2.8.3.1, 6.2.1.1, 6.2.1.17 | ARUE_c04800 or ARUE_c34910 | -
MNXR4458_i: 3-Hydroxypropionyl-CoA hydro-lyase | H2O + acryloyl-CoA(4-) <-> 3-hydroxypropanoyl-CoA(4-) | intracellular | 4.2.1.116, 4.2.1.17 | ARUE_c04700 or ARUE_c04720 | -
MNXR3440_i: 2-Hydroxybutane-1,2,3-tricarboxylate hydro-lyase | (2R,3S)-2-methylcitrate <-> (Z)-but-2-ene-1,2,3-tricarboxylate + H2O | intracellular | 4.2.1.79 | ARUE_c15720 | -
MNXR4375_i: ATP:propanoate phosphotransferase | ATP + propionate <-> propanoyl phosphate + ADP | intracellular | 2.7.2.1, 2.7.2.15 | ARUE_c19610 | -
MNXR4958_i: Succinate:CoA ligase (ADP-forming) | ADP + phosphate + succinyl-CoA(5-) <-> CoA + succinate(2-) + ATP | intracellular | 6.2.1.4, 6.2.1.5 | ARUE_c09980 or ARUE_c09990 | -
MNXR55927_i: Succinate:CoA ligase (GDP-forming) | H(+) + CoA + succinate(2-) + GTP <-> GDP(2-) + phosphate + succinyl-CoA(5-) | intracellular | 6.2.1.4 | ARUE_c09980 or ARUE_c09990 | -

Genes: ARUE_c09980, ARUE_c09990, ARUE_c04390, ARUE_c12140, ARUE_c22670, ARUE_c22960, ARUE_c31070, ARUE_c13340, ARUE_c04690, ARUE_c20730, ARUE_c21330, ARUE_c04700, ARUE_c04720, ARUE_c20710, ARUE_c21120, ARUE_c32180, ARUE_c19560, ARUE_c15720, ARUE_c04800, ARUE_c34910, ARUE_c19610, ARUE_c15710, ARUE_c00510, ARUE_c13260, ARUE_c14420